One subsystem of BOFsensitivity_Yl (jdtibochab/sensitivityAnalysis), a genome-scale metabolic model of Yarrowia lipolytica CLIB122: 64 reactions and 27 genes.

- H2O + 4-diphospho-1D-myo-inositol pentakisphosphate <=> 2 H+ + Phosphate + Myo-Inositol hexakisphosphate in the cytosol. 4PP-IP5 depyrophosphorylation to IP6, encoded by YALI0B13464g or YALI0A04675g.
- H+ + Myo-Inositol hexakisphosphate + ATP => ADP + 5 Diphosphoinositol pentakisphosphate C6H6O27P7 in the cytosol. 5-diphosphoinositol-1,2,3,4,6-pentakisphosphate synthase, encoded by YALI0F14025g.
- H2O + 5 Diphosphoinositol pentakisphosphate C6H6O27P7 => 2 H+ + Phosphate + Myo-Inositol hexakisphosphate in the cytosol. 5-diphosphoinositol-1,2,3,4,6-pentakisphosphate diphosphohydrolase, encoded by YALI0A04675g.
- H2O + 6-diphospho-1D-myo-inositol pentakisphosphate <=> 2 H+ + Phosphate + Myo-Inositol hexakisphosphate in the cytosol. 6PP-IP5 depyrophosphorylation to IP6, encoded by YALI0B13464g or YALI0A04675g.
- 2 H+ + Phosphate + 5 Diphosphoinositol pentakisphosphate C6H6O27P7 <=> H2O + 4,5-bis(diphospho)-1D-myo-inositol tetrakisphosphate in the cytosol. 5PP-IP5 pyrophosphorylation to 4,5-PP2-IP4, encoded by YALI0B13464g.
- 2 H+ + Phosphate + 5 Diphosphoinositol pentakisphosphate C6H6O27P7 <=> H2O + 5,6-bis(diphospho)-1D-myo-inositol tetrakisphosphate in the cytosol. 5PP-IP5 pyrophosphorylation to 5,6-PP2-IP4, encoded by YALI0B13464g.
- 3 H2O + 5,6-bis(diphospho)-1D-myo-inositol tetrakisphosphate => 4 H+ + 3 Phosphate + 1D myo Inositol 1 3 4 5 6 pentakisphosphate in the cytosol. diphosphoinositol-1,3,4,6-tetrakisphosphate diphosphohydrolase, encoded by YALI0A04675g.
- 3 H+ + 2 Phosphate + ATP + 1D myo Inositol 1 3 4 5 6 pentakisphosphate => 2 H2O + ADP + 5,6-bis(diphospho)-1D-myo-inositol tetrakisphosphate in the cytosol. diphosphoinositol-1,3,4,6-tetrakisphosphate synthase, encoded by YALI0F14025g.
- H+ + 4-diphospho-1D-myo-inositol pentakisphosphate + ATP => 4,5-bis(diphospho)-1D-myo-inositol tetrakisphosphate + ADP in the cytosol. 4PP-IP5 pyrophosphorylation to 4,5-PP2-IP4, encoded by YALI0F14025g.
- H+ + ATP + 6-diphospho-1D-myo-inositol pentakisphosphate => ADP + 5,6-bis(diphospho)-1D-myo-inositol tetrakisphosphate in the cytosol. 6PP-IP5 pyrophosphorylation to 5,6-PP2-IP4, encoded by YALI0F14025g.
- D-Glucose 6-phosphate => 1D-myo-Inositol 1-phosphate in the cytosol. myo-inositol-1-phosphate synthase, encoded by YALI0B04312g.
- H2O + 1D-myo-Inositol 1-phosphate => Phosphate + Myo-Inositol in the cytosol. myo-inositol 1-phosphatase, encoded by YALI0D04378g.
- ATP + 1-phosphatidyl-1D-myo-inositol_ActiveX VT => Phosphatidyl 1D myo 3 inositol yeast specific C4140H7544O1600P200 + ADP + H+ in the compartment w. phosphatidylinositol 3-kinase, encoded by YALI0F09559g or YALI0E33774g.
- Phosphatidyl 1D myo 3 inositol yeast specific C4140H7544O1600P200 + ATP => 1 Phosphatidyl D myo inositol 3 5 bisphosphate yeast specific C4140H7444O1900P300 + ADP + H+ in the compartment w. 1-phosphatidylinositol-3-phosphate 5-kinase, encoded by YALI0E29161g.
- 1 Phosphatidyl D myo inositol 3 5 bisphosphate yeast specific C4140H7444O1900P300 + H2O => Phosphatidyl 1D myo 3 inositol yeast specific C4140H7544O1600P200 + Phosphate in the compartment w. PI 3,5-P2 phosphatase, encoded by YALI0E33099g and YALI0B22682g.
- ATP + 1-phosphatidyl-1D-myo-inositol_ActiveX VT => ADP + H+ + 1-Phosphatidyl-1D-myo-inositol 4-phosphate in the compartment w. phosphatidylinositol 4-kinase, encoded by YALI0A02453g.
- Acyl-CoA + sn-2-acyl-1-lysophosphatidylinositol <=> CoA + 1-phosphatidyl-1D-myo-inositol_ActiveX VT in the compartment s. lysoPI acyltransferase, ER membrane, encoded by YALI0F02937g.
- H2O + 1-phosphatidyl-1D-myo-inositol 4,5-bisphosphate_ActiveX VT => 2 H+ + diglyceride_ActiveX VT + 1D-myo-inositol 1,4,5-trisphosphate in the cytosol. PI 4,5-P2 phospholipase C, encoded by YALI0C04180g.
- H2O + Phosphatidyl 1D myo 3 inositol yeast specific C4140H7544O1600P200 => Phosphate + 1-phosphatidyl-1D-myo-inositol_ActiveX VT in the compartment s. PI 3-P phosphatase, encoded by YALI0D05995g.
- H2O + Phosphatidyl 1D myo 3 inositol yeast specific C4140H7544O1600P200 => Phosphate + 1-phosphatidyl-1D-myo-inositol_ActiveX VT in the mitochondrial intermembrane space. PI 3-P phosphatase, encoded by YALI0D05995g.
- Mannose inositol phosphorylceramide ceramide 1 24C yeast specific C5400H10500N100O1600P100 [Golgi apparatus] + 1-phosphatidyl-1D-myo-inositol_ActiveX VT [mitochondrial intermembrane space] => Mannose inositol P 2 ceramide ceramide 1 24C yeast specific C6000H11500N100O2400P200 [Golgi apparatus] + diglyceride_ActiveX VT [mitochondrial intermembrane space]. inositolphosphotransferase, encoded by YALI0E16434g. Closed in the default model.
- Mannose inositol phosphorylceramide ceramide 1 26C yeast specific C5600H10900N100O1600P100 [Golgi apparatus] + 1-phosphatidyl-1D-myo-inositol_ActiveX VT [mitochondrial intermembrane space] => Mannose inositol P 2 ceramide ceramide 1 26C yeast specific C6200H11900N100O2400P200 [Golgi apparatus] + diglyceride_ActiveX VT [mitochondrial intermembrane space]. inositolphosphotransferase, encoded by YALI0E16434g. Closed in the default model.
- mannosylinositol phosphorylceramide B' (C24) [Golgi apparatus] + 1-phosphatidyl-1D-myo-inositol_ActiveX VT [mitochondrial intermembrane space] => inositol phosphomannosylinositol phosphoceramide B' (C24) [Golgi apparatus] + diglyceride_ActiveX VT [mitochondrial intermembrane space]. inositolphosphotransferase, encoded by YALI0E16434g. Closed in the default model.
- mannosylinositol phosphorylceramide B' (C26) [Golgi apparatus] + 1-phosphatidyl-1D-myo-inositol_ActiveX VT [mitochondrial intermembrane space] => inositol phosphomannosylinositol phosphoceramide B' (C26) [Golgi apparatus] + diglyceride_ActiveX VT [mitochondrial intermembrane space]. inositolphosphotransferase, encoded by YALI0E16434g. Closed in the default model.
- Mannose inositol phosphorylceramide ceramide 2 24C yeast specific C5400H10500N100O1700P100 [Golgi apparatus] + 1-phosphatidyl-1D-myo-inositol_ActiveX VT [mitochondrial intermembrane space] => Mannose inositol P 2 ceramide ceramide 2 24C yeast specific C6000H11500N100O2500P200 [Golgi apparatus] + diglyceride_ActiveX VT [mitochondrial intermembrane space]. inositolphosphotransferase, encoded by YALI0E16434g. Closed in the default model.
- Mannose inositol phosphorylceramide ceramide 2 26C yeast specific C5600H10900N100O1700P100 [Golgi apparatus] + 1-phosphatidyl-1D-myo-inositol_ActiveX VT [mitochondrial intermembrane space] => Mannose inositol P 2 ceramide ceramide 2 26C yeast specific C6200H11900N100O2500P200 [Golgi apparatus] + diglyceride_ActiveX VT [mitochondrial intermembrane space]. inositolphosphotransferase, encoded by YALI0E16434g. Closed in the default model.
- Mannose inositol phosphorylceramide ceramide 3 24C yeast specific C5400H10500N100O1800P100 [Golgi apparatus] + 1-phosphatidyl-1D-myo-inositol_ActiveX VT [mitochondrial intermembrane space] => Mannose inositol P 2 ceramide ceramide 3 24C yeast specific C6000H11500N100O2600P200 [Golgi apparatus] + diglyceride_ActiveX VT [mitochondrial intermembrane space]. inositolphosphotransferase, encoded by YALI0E16434g. Closed in the default model.
- Mannose inositol phosphorylceramide ceramide 3 26C C5600H10900N100O1800P100 [Golgi apparatus] + 1-phosphatidyl-1D-myo-inositol_ActiveX VT [mitochondrial intermembrane space] => Mannose inositol P 2 ceramide ceramide 3 26C yeast specific C6200H11900N100O2600P200 [Golgi apparatus] + diglyceride_ActiveX VT [mitochondrial intermembrane space]. inositolphosphotransferase, encoded by YALI0E16434g. Closed in the default model.
- mannosylinositol phosphorylceramide D (C24) [Golgi apparatus] + 1-phosphatidyl-1D-myo-inositol_ActiveX VT [mitochondrial intermembrane space] => inositol phosphomannosylinositol phosphoceramide D (C24) [Golgi apparatus] + diglyceride_ActiveX VT [mitochondrial intermembrane space]. inositolphosphotransferase, encoded by YALI0E16434g. Closed in the default model.
- mannosylinositol phosphorylceramide D (C26) [Golgi apparatus] + 1-phosphatidyl-1D-myo-inositol_ActiveX VT [mitochondrial intermembrane space] => inositol phosphomannosylinositol phosphoceramide D (C26) [Golgi apparatus] + diglyceride_ActiveX VT [mitochondrial intermembrane space]. inositolphosphotransferase, encoded by YALI0E16434g. Closed in the default model.
- Ceramide 2' Phytosphingosinen C240 [Golgi apparatus] + 1-phosphatidyl-1D-myo-inositol_ActiveX VT [mitochondrial intermembrane space] => diglyceride_ActiveX VT [mitochondrial intermembrane space] + inositol-P-ceramide B'-(C24) [Golgi apparatus]. IPC synthase, encoded by YALI0E16434g. Closed in the default model.
- Ceramide 2' Phytosphingosinen C260 [Golgi apparatus] + 1-phosphatidyl-1D-myo-inositol_ActiveX VT [mitochondrial intermembrane space] => diglyceride_ActiveX VT [mitochondrial intermembrane space] + inositol-P-ceramide B'-(C26) [Golgi apparatus]. IPC synthase, encoded by YALI0E16434g. Closed in the default model.
- Ceramide 3 Phytosphingosinen C240OH [Golgi apparatus] + 1-phosphatidyl-1D-myo-inositol_ActiveX VT [mitochondrial intermembrane space] => diglyceride_ActiveX VT [mitochondrial intermembrane space] + inositol-P-ceramide C-(C24) [Golgi apparatus]. IPC synthase, encoded by YALI0E16434g. Closed in the default model.
- Ceramide 3 Phytosphingosinen C260OH [Golgi apparatus] + 1-phosphatidyl-1D-myo-inositol_ActiveX VT [mitochondrial intermembrane space] => diglyceride_ActiveX VT [mitochondrial intermembrane space] + inositol-P-ceramide C-(C26) [Golgi apparatus]. IPC synthase, encoded by YALI0E16434g. Closed in the default model.
- Ceramide 1 Sphinganinen C240 [Golgi apparatus] + 1-phosphatidyl-1D-myo-inositol_ActiveX VT [mitochondrial intermembrane space] => diglyceride_ActiveX VT [mitochondrial intermembrane space] + inositol-P-ceramide A-(C24) [Golgi apparatus]. IPC synthase, encoded by YALI0E16434g. Closed in the default model.
- Ceramide 1 Sphinganinen C260 [Golgi apparatus] + 1-phosphatidyl-1D-myo-inositol_ActiveX VT [mitochondrial intermembrane space] => diglyceride_ActiveX VT [mitochondrial intermembrane space] + inositol-P-ceramide A-(C26) [Golgi apparatus]. IPC synthase, encoded by YALI0E16434g. Closed in the default model.
- Ceramide 2 Phytosphingosinen C240 [Golgi apparatus] + 1-phosphatidyl-1D-myo-inositol_ActiveX VT [mitochondrial intermembrane space] => diglyceride_ActiveX VT [mitochondrial intermembrane space] + inositol-P-ceramide B-(C24) [Golgi apparatus]. IPC synthase, encoded by YALI0E16434g. Closed in the default model.
- Ceramide 2 Phytosphingosinen C260 [Golgi apparatus] + 1-phosphatidyl-1D-myo-inositol_ActiveX VT [mitochondrial intermembrane space] => diglyceride_ActiveX VT [mitochondrial intermembrane space] + inositol-P-ceramide B-(C26) [Golgi apparatus]. IPC synthase, encoded by YALI0E16434g. Closed in the default model.
- Ceramide 4 Phytosphingosinen C240 [Golgi apparatus] + 1-phosphatidyl-1D-myo-inositol_ActiveX VT [mitochondrial intermembrane space] => diglyceride_ActiveX VT [mitochondrial intermembrane space] + inositol-P-ceramide D-(C24) [Golgi apparatus]. IPC synthase, encoded by YALI0E16434g. Closed in the default model.
- Ceramide 4 Phytosphingosinen C260 [Golgi apparatus] + 1-phosphatidyl-1D-myo-inositol_ActiveX VT [mitochondrial intermembrane space] => diglyceride_ActiveX VT [mitochondrial intermembrane space] + inositol-P-ceramide D-(C26) [Golgi apparatus]. IPC synthase, encoded by YALI0E16434g. Closed in the default model.
- ATP + 1-phosphatidyl-1D-myo-inositol_ActiveX VT => H+ + ADP + 1-Phosphatidyl-1D-myo-inositol 4-phosphate in the mitochondrial intermembrane space. phosphatidylinositol 4-kinase, encoded by YALI0B02376g or YALI0E15180g.
- H2O + 1-Phosphatidyl-1D-myo-inositol 4-phosphate => Phosphate + 1-phosphatidyl-1D-myo-inositol_ActiveX VT in the mitochondrial intermembrane space. PI 4-P phosphatase, encoded by YALI0D05995g.
- H2O + 1 Phosphatidyl D myo inositol 3 5 bisphosphate yeast specific C4140H7444O1900P300 => Phosphate + Phosphatidyl 1D myo 3 inositol yeast specific C4140H7544O1600P200 in the cytosol. PI 3,5-P2 phosphatase, encoded by YALI0D06413g.
- H2O + Phosphatidyl 1D myo 3 inositol yeast specific C4140H7544O1600P200 => Phosphate + 1-phosphatidyl-1D-myo-inositol_ActiveX VT in the cytosol. PI 3-P phosphatase, encoded by YALI0D06413g.
- H2O + 1-phosphatidyl-1D-myo-inositol 4,5-bisphosphate_ActiveX VT => Phosphate + 1-Phosphatidyl-1D-myo-inositol 4-phosphate in the cytosol. PI 4,5-P2 phosphatase, encoded by YALI0D06413g.
- H2O + 1-Phosphatidyl-1D-myo-inositol 4-phosphate => Phosphate + 1-phosphatidyl-1D-myo-inositol_ActiveX VT in the cytosol. PI 4-P phosphatase, encoded by YALI0D06413g.
- H2O [compartment s] + 1-phosphatidyl-1D-myo-inositol 4,5-bisphosphate_ActiveX VT [nm] => Phosphate [compartment s] + 1-Phosphatidyl-1D-myo-inositol 4-phosphate [compartment s]. PI 4,5-P2 phosphatase, encoded by YALI0F12177g.
- H2O + 1-Phosphatidyl-1D-myo-inositol 4-phosphate => Phosphate + 1-phosphatidyl-1D-myo-inositol_ActiveX VT in the compartment s. PI 4-P phosphatase, encoded by YALI0D05995g.
- ATP + 1-phosphatidyl-1D-myo-inositol_ActiveX VT => H+ + ADP + 1-Phosphatidyl-1D-myo-inositol 4-phosphate in the nucleus. phosphatidylinositol 4-kinase, encoded by YALI0B02376g.
- ATP + 1-Phosphatidyl-1D-myo-inositol 4-phosphate => H+ + ADP + 1-phosphatidyl-1D-myo-inositol 4,5-bisphosphate_ActiveX VT in the nucleus. phosphatidylinositol-4-phosphate 5-kinase, encoded by YALI0F23573g.
- H2O + 1-phosphatidyl-1D-myo-inositol 4,5-bisphosphate_ActiveX VT => 2 H+ + 1D-myo-inositol 1,4,5-trisphosphate + diglyceride_ActiveX VT in the nucleus. PI 4,5-P2 phospholipase C, encoded by YALI0C04180g.
- ATP + 1D-myo-inositol 1,4,5-trisphosphate => H+ + ADP + 1D-myo-inositol 1,4,5,6-tetrakisphosphate_ActiveX VT in the nucleus. inositol-1,4,5-triphosphate 6-kinase, nucleus, encoded by YALI0B11286g.
- ATP + 1D-myo-inositol 1,4,5,6-tetrakisphosphate_ActiveX VT => H+ + 1D myo Inositol 1 3 4 5 6 pentakisphosphate + ADP in the nucleus. inositol-1,4,5,6- tetrakisphosphate 3-kinase, nucleus, encoded by YALI0B11286g.
- ATP + 1D myo Inositol 1 3 4 5 6 pentakisphosphate => H+ + ADP + Myo-Inositol hexakisphosphate in the nucleus. inositol-1,3,4,5,6-pentakisphosphate 2-kinase, encoded by YALI0E07161g.
- ATP + 1D-myo-inositol 1,4,5-trisphosphate => H+ + ADP + 1D-myo-inositol 1,3,4,5-tetrakisphosphate_ActiveX VT in the nucleus. inositol-1,4,5-trisphosphate 3-kinase, nucleus, encoded by YALI0B11286g.
- ATP + 1D-myo-inositol 1,3,4,5-tetrakisphosphate_ActiveX VT => H+ + 1D myo Inositol 1 3 4 5 6 pentakisphosphate + ADP in the nucleus. inositol-1,3,4,5-triphosphate 6-kinase, nucleus, encoded by YALI0B11286g.
- Phosphatidyl 1D myo 3 inositol yeast specific C4140H7544O1600P200 + ATP => 1 Phosphatidyl D myo inositol 3 5 bisphosphate yeast specific C4140H7444O1900P300 + ADP + H+ in the o. 1-phosphatidylinositol-3-phosphate 5-kinase, encoded by YALI0F23573g.
- 1 Phosphatidyl D myo inositol 3 5 bisphosphate yeast specific C4140H7444O1900P300 + H2O => Phosphatidyl 1D myo 3 inositol yeast specific C4140H7544O1600P200 + Phosphate in the o. PI 3,5-P2 phosphatase, encoded by YALI0D06413g.
- Phosphatidyl 1D myo 3 inositol yeast specific C4140H7544O1600P200 + H2O => Phosphate + 1-phosphatidyl-1D-myo-inositol_ActiveX VT in the o. PI 3-P phosphatase, encoded by YALI0D06413g.
- ATP + 1-phosphatidyl-1D-myo-inositol_ActiveX VT => ADP + H+ + 1-Phosphatidyl-1D-myo-inositol 4-phosphate in the o. phosphatidylinositol 4-kinase, encoded by YALI0E28153g or YALI0A02453g.
- ATP + 1-Phosphatidyl-1D-myo-inositol 4-phosphate => ADP + H+ + 1-phosphatidyl-1D-myo-inositol 4,5-bisphosphate_ActiveX VT in the o. phosphatidylinositol-4-phosphate 5-kinase, encoded by YALI0F23573g.
- H2O + 1-phosphatidyl-1D-myo-inositol 4,5-bisphosphate_ActiveX VT => Phosphate + 1-Phosphatidyl-1D-myo-inositol 4-phosphate in the o. PI 4,5-P2 phosphatase, encoded by YALI0D06413g.
- H2O + 1-Phosphatidyl-1D-myo-inositol 4-phosphate => Phosphate + 1-phosphatidyl-1D-myo-inositol_ActiveX VT in the o. PI 4-P phosphatase, encoded by YALI0D06413g.
- H2O + 1-phosphatidyl-1D-myo-inositol_ActiveX VT => H+ + fatty acid + 1-acylglycerophosphoinositol in the o. PI phospholipase B, encoded by YALI0E16060g or YALI0D08206g or YALI0B01771g or YALI0E22462g.

Subsystem: Inositol phosphate metabolism